One subsystem of AGORA 1.03 Prevotella intermedia ATCC 25611 = DSM 20706, a genome-scale metabolic model of Prevotella intermedia ATCC 25611 = DSM 20706: 25 reactions and 17 genes.

- chorismate + L-glutamine → 4-amino-4-deoxychorismate + L-glutamate(1-) in the cytosol. 4-amino-4-deoxychorismate synthase (EC 2.6.1.85), encoded by g.207239.CDS.905 or g.207239.CDS.905 or g.207239.CDS.920.
- 4-amino-4-deoxychorismate → 4-Aminobenzoate + H+ + pyruvate in the cytosol. 4-aminobenzoate synthase (EC 4.1.3.38), encoded by g.207239.CDS.911.
- 2-Amino-4-hydroxy-6-hydroxymethyl-7,8-dihydropteridine + 4-Aminobenzoate → Dihydropteroate + H2O in the cytosol. dihydropteroate synthase, encoded by g.207239.CDS.1873.
- ATP + Dihydropteroate + L-glutamate(1-) → ADP + 7,8-Dihydrofolate + H+ + phosphate in the cytosol. dihydrofolate synthase (EC 6.3.2.12, 6.3.2.17), encoded by g.207239.CDS.738 and g.207239.CDS.738.
- 7,8-Dihydrofolate + NADP+ ⇌ Folate + NADPH in the cytosol. dihydrofolate reductase, encoded by g.207239.CDS.749.
- 7,8-Dihydrofolate + H+ + NADPH ⇌ NADP+ + 5,6,7,8-Tetrahydrofolate in the cytosol. Dihydrofolate Reductase (EC 1.5.1.3), encoded by g.207239.CDS.749.
- ATP + L-glutamate(1-) + 5,6,7,8-Tetrahydrofolate → ADP + H+ + phosphate + Tetrahydrofolyl-[Glu](2) in the cytosol. TetrahydrofolateL-glutamate gamma-ligase (ADP-forming) (EC 6.3.2.17), encoded by g.207239.CDS.738 and g.207239.CDS.738.
- ATP + Formate + 5,6,7,8-Tetrahydrofolate → 10-Formyltetrahydrofolate + ADP + phosphate in the cytosol. Formate-Tetrahydrofolate Ligase, encoded by g.207239.CDS.367.
- 10-Formyltetrahydrofolate + ATP + 4 L-glutamate(1-) → 10-formyltetrahydrofolate-[Glu](5) + ADP + 3 H2O + H+ + phosphate in the cytosol. Folylpolyglutamate Synthetase (10Fthf), encoded by g.207239.CDS.738 and g.207239.CDS.738.
- H2O + 5,10-Methenyltetrahydrofolate ⇌ 10-Formyltetrahydrofolate + H+ in the cytosol. Methenyltetrahydrofolate Cyclohydrolase (EC 1.5.1.15, 3.5.4.9), encoded by g.207239.CDS.367 or (g.207239.CDS.325 and g.207239.CDS.325).
- 5-Formiminotetrahydrofolate + L-glutamate(1-) ⇌ N-Formimidoyl-L-glutamate + H+ + 5,6,7,8-Tetrahydrofolate in the cytosol. Glutamate formiminotransferase (EC 2.1.2.5) @ Glutamate formyltransferase, encoded by g.207239.CDS.536 or g.207239.CDS.312.
- Glycine + NAD+ + 5,6,7,8-Tetrahydrofolate → CO2 + 5,10-Methylenetetrahydrofolate + NADH + Ammonium in the cytosol. Glycine Cleavage System (EC 1.4.4.2, 1.8.1.4, 2.1.2.10), encoded by g.207239.CDS.558.
- 5-Methyltetrahydrofolate + NADP+ ⇌ 2 H+ + 5,10-Methylenetetrahydrofolate + NADPH in the cytosol. methylenetetrahydrofolate reductase NADPH2, encoded by unknown gene.
- 5,10-Methylenetetrahydrofolate + NADP+ ⇌ 5,10-Methenyltetrahydrofolate + NADPH in the cytosol. Methylenetetrahydrofolate Dehydrogenase (NADP) (EC 1.5.1.5), encoded by g.207239.CDS.325 and g.207239.CDS.325.
- 5-formyltetrahydrofolate(2-) + H+ ⇌ H2O + 5,10-Methenyltetrahydrofolate in the cytosol. aminomethyltransferase, encoded by g.207239.CDS.558.
- 2-Amino-4-hydroxy-6-hydroxymethyl-7,8-dihydropteridine diphosphate + 4-Aminobenzoate → Dihydropteroate + Diphosphate in the cytosol. dihydropteroate synthase (EC 2.5.1.15), encoded by g.207239.CDS.1873.
- 7,8-dihydroneopterin 3-triphosphate(4-) + 3 H2O → Dihydroneopterin + 2 H+ + 3 phosphate in the cytosol. alkaline phosphatase (Dihydroneopterin) (EC 3.1.3.1), encoded by g.207239.CDS.1210.
- Dihydroneopterin → 2-Amino-4-hydroxy-6-hydroxymethyl-7,8-dihydropteridine + glycolaldehyde in the cytosol. dihydroneopterin aldolase, encoded by g.207239.CDS.343.
- 2-Amino-4-hydroxy-6-hydroxymethyl-7,8-dihydropteridine + ATP → 2-Amino-4-hydroxy-6-hydroxymethyl-7,8-dihydropteridine diphosphate + AMP + H+ in the cytosol. 2-amino-4-hydroxy-6-hydroxymethyldihydropteridine diphosphokinase, encoded by g.207239.CDS.381.
- meso-2,6-Diaminoheptanedioate + H2O + NADP+ ⇌ H+ + L-2-Amino-6-oxopimelate + NADPH + Ammonium in the cytosol. Meso-diaminopimelate D-dehydrogenase, encoded by g.207239.CDS.1414.
- 5-formyltetrahydrofolate(2-) + ATP → ADP + 5,10-Methenyltetrahydrofolate + phosphate in the cytosol. 5-Formethyltetrahydrofolate Cyclo-Ligase (EC 6.3.3.2), encoded by g.207239.CDS.885.
- GTP + H2O → Formamidopyrimidine nucleoside triphosphate in the cytosol. GTP 7, 8-8, 9-Dihydrolase (EC 3.5.4.16), encoded by g.207239.CDS.850.
- Formamidopyrimidine nucleoside triphosphate + H2O → 2,5-Diaminopyrimidine nucleoside triphosphate + Formate + H+ in the cytosol. Formamidopyrimidine Nucleoside Triphosphate 7, 8-8, 9-Dihydrolase (EC 3.5.4.16), encoded by g.207239.CDS.850.
- 2,5-Diaminopyrimidine nucleoside triphosphate → 2,5-Diamino-6-(5-triphosphoryl-3,4-trihydroxy-2-oxopentyl)- amino-4-oxopyrimidine in the cytosol. GTP 7, 8-8, 9-Dihydrolase (EC 3.5.4.16), encoded by g.207239.CDS.850.
- 7,8-dihydroneopterin 3-triphosphate(4-) + H2O → 2,5-Diamino-6-(5-triphosphoryl-3,4-trihydroxy-2-oxopentyl)- amino-4-oxopyrimidine in the cytosol. 2-Amino-4-Hydroxy-6- (Erythro-1, 2, 3-Trihydroxypropyl) Dihydropteridine Triphosphate 7, 8-8, 9-Dihydrolase (EC 3.5.4.16), encoded by g.207239.CDS.850.

Genes: g.207239.CDS.911, g.207239.CDS.905, g.207239.CDS.920, g.207239.CDS.1210, g.207239.CDS.1414, g.207239.CDS.749, g.207239.CDS.738, g.207239.CDS.343, g.207239.CDS.1873, g.207239.CDS.558, g.207239.CDS.885, g.207239.CDS.367, g.207239.CDS.536, g.207239.CDS.312, g.207239.CDS.381, g.207239.CDS.325, g.207239.CDS.850

Subsystem: Folate metabolism